Aminosugar metabolism in Salmonella enterica subsp enterica serovar Dublin str HWS51
Subsystem of AGORA2 Salmonella enterica subsp enterica serovar Dublin str HWS51, a genome-scale metabolic model of Salmonella enterica subsp enterica serovar Dublin str HWS51, version 2.01. It holds 16 reactions and 16 genes.

1. N-Acetylglucosamine Kinase, EC 2.7.1.59
   N-acetyl-D-glucosamine + ATP -> N-acetyl-D-glucosamine 6-phosphate(2-) + ADP + H+  (cytosol)

2. N-Acetylglucosamine-6-Phosphate Deacetylase, EC 3.5.1.25
   N-acetyl-D-glucosamine 6-phosphate(2-) + H2O -> Acetate + D-Glucosamine 6-phosphate  (cytosol)
   Genes: BWD35_RS16985

3. Glucosamine-6-Phosphate Deaminase, EC 3.5.99.6
   D-Glucosamine 6-phosphate + H2O -> D-Fructose 6-phosphate + Ammonium  (cytosol)
   Genes: BWD35_RS16980

4. Glutamine-Fructose-6-Phosphate Transaminase, EC 2.6.1.16
   D-Fructose 6-phosphate + L-glutamine -> D-Glucosamine 6-phosphate + L-glutamate  (cytosol)
   Genes: 687860.3.2736.peg or 687860.3.2801.peg

5. N-acetylmannosamine 6-phosphate epimerase, EC 5.1.3.9
   N-acetyl-D-mannosamine 6-phosphate(2-) <-> N-acetyl-D-glucosamine 6-phosphate(2-)  (cytosol)
   Genes: BWD35_RS02595 or BWD35_RS14890

6. N-Acetylneuraminate lyase, EC 4.1.3.3
   N-acetylneuraminate -> N-acetyl-D-mannosamine + Pyruvate  (cytosol)
   Genes: BWD35_RS02585

7. N-Acetyl-D-Mannosamine Kinase, EC 2.7.1.60
   N-acetyl-D-mannosamine + ATP -> N-acetyl-D-mannosamine 6-phosphate(2-) + ADP + H+  (cytosol)
   Genes: BWD35_RS02600

8. UDP-N-acetyl-D-glucosamine 2-epimerase (Hydrolysis), EC 3.2.1.183, 5.1.3.14, 5.1.3.7
   H2O + UDP-N-acetyl-alpha-D-glucosamine(2-) <-> N-acetyl-D-mannosamine + H+ + UDP  (cytosol)
   Genes: BWD35_RS24200

9. CDPglucose 4,6-hydro-lyase, EC 4.2.1.45
   CDPglucose -> CDP-4-dehydro-6-deoxy-D-glucose + H2O  (cytosol)
   Genes: BWD35_RS08815

10. Hexokinase (D-Glucosamine:ATP), EC 2.7.1.1, 2.7.1.8
   ATP + D-Glucosamine -> ADP + D-Glucosamine 6-phosphate + H+  (cytosol)

11. UDP-N-Acetylglucosamine Diphosphorylase, EC 2.7.7.23
   N-Acetyl-D-glucosamine 1-phosphate + H+ + UTP -> Diphosphate + UDP-N-acetyl-alpha-D-glucosamine(2-)  (cytosol)
   Genes: 687860.3.2802_5_4.peg

12. UDP-N-acetylglucosamine 2-epimerase, EC 5.1.3.14
   UDP-N-acetyl-alpha-D-glucosamine(2-) <-> UDP-N-acetyl-D-mannosamine  (cytosol)
   Genes: BWD35_RS24200

13. UDP-N-acetyl-D-mannosamine oxidoreductase, EC 1.1.1.336
   H2O + 2 NAD+ + UDP-N-acetyl-D-mannosamine -> 3 H+ + 2 NADH + UDP-N-acetyl-D-mannosaminouronate  (cytosol)
   Genes: BWD35_RS24195

14. UDP-N-Acetylglucosamine 4-Epimerase, EC 5.1.3.7
   UDP-N-acetyl-alpha-D-glucosamine(2-) <-> UDP-N-acetyl-D-galactosamine(2-)  (cytosol)
   Genes: BWD35_RS16570 or (BWD35_RS16570 or BWD35_RS08825)

15. UDP-N-acetylglucosamine acyltransferase, EC 2.3.1.129
   (R)-3-Hydroxytetradecanoyl-[acyl-carrier protein] + UDP-N-acetyl-alpha-D-glucosamine(2-) <-> acyl carrier protein + UDP-3-O-(3-hydroxytetradecanoyl)-N-acetylglucosamine  (cytosol)
   Genes: BWD35_RS19670

16. UDP-N-acetylglucosamine 1-carboxyvinyltransferase (EC 2.5.1.7)
   Phosphoenolpyruvate + UDP-N-acetyl-alpha-D-glucosamine(2-) <-> phosphate + UDP-N-acetyl-3-O-(1-carboxyvinyl)-D-glucosamine  (cytosol)
   Genes: BWD35_RS02760

Genes: BWD35_RS02585, BWD35_RS16985, BWD35_RS02595, BWD35_RS14890, BWD35_RS02600, BWD35_RS08815, BWD35_RS16980, 687860.3.2736.peg, 687860.3.2801.peg, BWD35_RS24195, BWD35_RS24200, BWD35_RS16570, BWD35_RS08825, BWD35_RS19670, BWD35_RS02760, 687860.3.2802_5_4.peg